# De Novo Triacylglycerol Biosynthesis TG(i-20:0/21:0/10:0) (PW165588)

Organism: Bos taurus
Category: Metabolic
Propagated by homology from PW041031

## Summary
A triglyceride (TG, triacylglycerol, TAG, or triacylglyceride) is an ester derived from glycerol and three fatty acids. Triglycerides are the main constituents of body fat in humans and other animals, as well as vegetable fat. They are also present in the blood to enable the bidirectional transference of adipose fat and blood glucose from the liver, and are a major component of human skin oils. (Wikipedia) De novo biosynthesis of triglycerides is also known as the phosphatidic acid pathway, and it is mainly associated with the liver and adipose tissue. All membrane-localized enzymes are coloured dark green in the image. First, dihydroxyacetone phosphate (or glycerone phosphate) from glycolysis is used by the cytosolic enzyme glycerol-3-phosphate dehydrogenase [NAD(+)] to synthesize sn-glycerol 3-phosphate. Second, the mitochondrial outer membrane enzyme glycerol-3-phosphate acyltransferase esterifies an acyl-group to the sn-1 position of sn-glycerol 3-phosphate to form 1-acyl-sn-glycerol 3-phosphate (lysophosphatidic acid or LPA). The next three steps are localized to the endoplasmic reticulum membrane. The enzyme 1-acyl-sn-glycerol-3-phosphate acyltransferase converts LPA into phosphatidic acid (1,2-diacyl-sn-glycerol 3-phosphate) by esterifying an acyl-group to the sn-2 position of the glycerol backbone. Next, magnesium-dependent phosphatidate phosphatase catalyzes the conversion of phosphatidic acid into diacylglycerol. Last, the enzyme diacylglycerol O-acyltransferase synthesizes triacylglycerol from diacylglycerol and a fatty acyl-CoA.

## Reactions among these elements
1. Dihydroxyacetone phosphate + NADH => Glycerol 3-phosphate + NAD; enzyme: Glycerol-3-phosphate dehydrogenase [NAD(+)], cytoplasmic (GPD1)
2. Isoeicosanoyl-CoA + Glycerol 3-phosphate => Coenzyme A + LysoPA(i-20:0/0:0); enzyme: Glycerol-3-phosphate acyltransferase (GNPAT)
3. LysoPA(i-20:0/0:0) + Heneicosanoyl-CoA => Coenzyme A + PA(i-20:0/21:0); enzyme: 1-Acyl-sn-glycerol-3-phosphate acyltransferase
4. PA(i-20:0/21:0) + Water => DG(i-20:0/21:0/0:0) + Phosphate; enzyme: Phosphatidate phosphatase
5. DG(i-20:0/21:0/0:0) + Decanoyl-CoA => TG(i-20:0/21:0/10:0) + Coenzyme A; enzyme: Diacylglycerol O-acyltransferase

## Proteins
Glycerol-3-phosphate dehydrogenase [NAD(+)], cytoplasmic (GPD1, Q5EA88)

## Metabolites
Coenzyme A; Decanoyl-CoA; DG(i-20:0/21:0/0:0); Dihydroxyacetone phosphate; Glycerol 3-phosphate; Heneicosanoyl-CoA; Hydrogen Ion; Isoeicosanoyl-CoA; LysoPA(i-20:0/0:0); NAD; NADH; PA(i-20:0/21:0); Phosphate; TG(i-20:0/21:0/10:0); Water